CMP phosphorylation in Serinicoccus marinus
Subsystem of Serinicoccus-marinus (paromita98/RECONSTRUCTION-OF-GENOME-SCALE-METABOLIC-MODEL), a genome-scale metabolic model of Serinicoccus marinus. It holds 14 reactions and 1 gene.

reaction | equation | compartment | EC | gene rule | PMID
rxn00107_c0: ATP:2'-deoxy-5-hydroxymethylcytidine-5'-diphosphate phosphotransferase | ATP + 2'-Deoxy-5-hydroxymethylcytidine-5'-diphosphate <=> ADP + 2'-Deoxy-5-hydroxymethylcytidine-5'-triphosphate | cytosol | 2.7.4.6 | - | -
rxn00117_c0: ATP:UDP phosphotransferase | ATP + UDP <=> ADP + UTP | cytosol | 2.7.4.6 | - | -
rxn00237_c0: ATP:GDP phosphotransferase | ATP + GDP <=> ADP + GTP | cytosol | 2.7.4.6 | - | -
rxn00238_c0: ATP:nucleoside-diphosphate phosphotransferase | ATP + NDP <=> ADP + NTP | cytosol | 2.7.4.6 | - | -
rxn00364_c0: ATP:CMP phosphotransferase | H+ + ATP + CMP => ADP + CDP | cytosol | 2.7.4.22, 2.7.4.14, 2.7.4.5 | NZ_CP043808_1_2093286_2092588 | -
rxn00409_c0: ATP:CDP phosphotransferase | ATP + CDP <=> ADP + CTP | cytosol | 2.7.4.6 | - | -
rxn00515_c0: ATP:IDP phosphotransferase | ATP + IDP <=> ADP + ITP | cytosol | 2.7.4.6 | - | -
rxn00839_c0: ATP:dADP phosphotransferase | ATP + dADP <=> ADP + dATP | cytosol | 2.7.4.6 | - | -
rxn01219_c0: ATP:dCMP phosphotransferase | H+ + ATP + dCMP <=> ADP + dCDP | cytosol | 2.7.4.22, 2.7.4.14, 2.7.4.5 | NZ_CP043808_1_2093286_2092588 | -
rxn01673_c0: ATP:dCDP phosphotransferase | ATP + dCDP <=> ADP + dCTP | cytosol | 2.7.4.6 | - | -
rxn01353_c0: ATP:dGDP phosphotransferase | ATP + dGDP <=> ADP + dGTP | cytosol | 2.7.4.6 | - | -
rxn01512_c0: ATP:dTDP phosphotransferase | ATP + dTDP <=> ADP + TTP | cytosol | 2.7.4.6 | - | -
rxn01678_c0: ATP:dUDP phosphotransferase | ATP + dUDP <=> ADP + dUTP | cytosol | 2.7.4.6 | - | -
rxn02517_c0: ATP:dIDP phosphotransferase | ATP + dIDP <=> ADP + dITP | cytosol | 2.7.4.6 | - | -